# Phospholipid Biosynthesis CL(14:0/15:0cycw5/14:0/17:0cycw7) (SMP0647202)

Organism: Bacteroides clarus YIT 12056
Category: Metabolite Pathway / Metabolic
Propagated by homology from SMP0001045

## Description
Phospholipids are membrane components in E. coli. The major phospholipids of E. coli are phosphatidylethanolamine, phosphatidylglycerol, and cardiolipin. All phospholipids contain sn-glycerol-3-phosphate esterified with fatty acids at the sn-1 and sn-2 positions. The reaction starts from a glycerone phosphate (dihydroxyacetone phosphate) produced in glycolysis. The glycerone phosphate is transformed into an sn-glycerol 3-phosphate (glycerol 3 phosphate) by NADPH-driven glycerol-3-phosphate dehydrogenase. sn-Glycerol 3-phosphate is transformed to a 1-acyl-sn-glycerol 3-phosphate (lysophosphatidic acid). This can be achieved by an sn-glycerol-3-phosphate acyltransferase that interacts either with a long-chain acyl-CoA or with an acyl-[acp]. The 1-acyl-sn-glycerol 3-phosphate is transformed into a 1,2-diacyl-sn-glycerol 3-phosphate (phosphatidic acid) through a 1-acylglycerol-3-phosphate O-acyltransferase. This compound is then converted into a CPD-diacylglycerol through a CTP phosphatidate cytididyltransferase. CPD-diacylglycerol can be transformed either into an L-1-phosphatidylserine or an L-1-phosphatidylglycerol-phosphate through a phosphatidylserine synthase or a phosphatidylglycerophosphate synthase, respectively. The L-1-phosphatidylserine transforms into L-1-phosphatidylethanolamine through a phosphatidylserine decarboxylase. On the other hand, L-1-phosphatidylglycerol-phosphate gets transformed into an L-1-phosphatidyl-glycerol through a phosphatidylglycerophosphatase. These 2 products combine to produce a cardiolipin and an ethanolamine. The L-1 phosphatidyl-glycerol can also interact with cardiolipin synthase resulting in a glycerol and a cardiolipin.

## Metabolites
9,10-Methylenetetradecanoyl-CoA; acyl-[acp] ; a holo-[acyl-carrier protein]; CDP-DG(14:0/15:0cycw5); CDP-DG(14:0/17:0cycw7); CL(14:0/15:0cycw5/14:0/17:0cycw7); Cytidine monophosphate; Cytidine triphosphate; Dihydroxyacetone phosphate; Ethanolamine; Glycerol; Glycerol 3-phosphate; L-Serine; LysoPA(14:0/0:0); NADP; NADPH; PA(14:0/15:0cycw5); PE(14:0/15:0cycw5); PG(14:0/15:0cycw5); PG(14:0/17:0cycw7); PGP(14:0/17:0cycw7); PS(14:0/15:0cycw5); Tetradecanoyl-CoA 

## Reactions among these elements
1. PG(14:0/17:0cycw7) + PG(14:0/15:0cycw5) => Glycerol + CL(14:0/15:0cycw5/14:0/17:0cycw7); enzyme: cardiolipin synthase